pyrimidine ribonucleosides salvage I in an organism or community that the file does not name
Subsystem of SRR22360833_bin.13 (ParkinsonLab/Chicken_microbiome), a genome-scale metabolic model of an organism or community that the file does not name. It holds 22 reactions and 1 gene.

1. ATP:cytidine 5'-phosphotransferase, EC 2.7.1.48
   ATP + Cytidine => ADP + H+ + CMP  (cytosol)
   Genes: k141_68123_5947_5426

2. UTP:cytidine 5'-phosphotransferase, EC 2.7.1.48
   UTP + Cytidine => H+ + UDP + CMP  (cytosol)
   Genes: k141_68123_5947_5426

3. GTP:cytidine 5'-phosphotransferase, EC 2.7.1.48
   GTP + Cytidine => H+ + GDP + CMP  (cytosol)
   Genes: k141_68123_5947_5426

4. ITP:cytidine 5'-phosphotransferase, EC 2.7.1.48
   Cytidine + ITP => H+ + CMP + IDP  (cytosol)
   Genes: k141_68123_5947_5426

5. dATP:cytidine 5'-phosphotransferase, EC 2.7.1.48
   Cytidine + dATP => H+ + CMP + dADP  (cytosol)
   Genes: k141_68123_5947_5426

6. Cytidine aminohydrolase, EC 3.5.4.5, 3.5.4.14
   H2O + H+ + Cytidine => NH3 + Uridine  (cytosol)

7. ATP:uridine 5'-phosphotransferase, EC 2.7.1.48
   ATP + Uridine => ADP + H+ + UMP  (cytosol)
   Genes: k141_68123_5947_5426

8. UTP:uridine 5'-phosphotransferase, EC 2.7.1.48
   UTP + Uridine => H+ + UMP + UDP  (cytosol)
   Genes: k141_68123_5947_5426

9. GTP:uridine 5'-phosphotransferase, EC 2.7.1.48
   GTP + Uridine => H+ + UMP + GDP  (cytosol)
   Genes: k141_68123_5947_5426

10. ITP:uridine 5'-phosphotransferase, EC 2.7.1.48
   ITP + Uridine => H+ + UMP + IDP  (cytosol)
   Genes: k141_68123_5947_5426

11. dATP:uridine 5'-phosphotransferase, EC 2.7.1.48
   Uridine + dATP => H+ + UMP + dADP  (cytosol)
   Genes: k141_68123_5947_5426

12. dGTP:uridine 5'-phosphotransferase, EC 2.7.1.48
   Uridine + dGTP => H+ + UMP + dGDP  (cytosol)
   Genes: k141_68123_5947_5426

13. dTTP:uridine 5'-phosphotransferase, EC 2.7.1.48
   Uridine + TTP => H+ + UMP + dTDP  (cytosol)
   Genes: k141_68123_5947_5426

14. dCTP:uridine 5'-phosphotransferase, EC 2.7.1.48
   Uridine + dCTP => H+ + UMP + dCDP  (cytosol)
   Genes: k141_68123_5947_5426

15. dUTP:uridine 5'-phosphotransferase, EC 2.7.1.48
   Uridine + dUTP => H+ + UMP + dUDP  (cytosol)
   Genes: k141_68123_5947_5426

16. dGTP:cytidine 5'-phosphotransferase, EC 2.7.1.48
   Cytidine + dGTP => H+ + CMP + dGDP  (cytosol)
   Genes: k141_68123_5947_5426

17. dTTP:cytidine 5'-phosphotransferase, EC 2.7.1.48
   Cytidine + TTP => H+ + CMP + dTDP  (cytosol)
   Genes: k141_68123_5947_5426

18. dCTP:cytidine 5'-phosphotransferase, EC 2.7.1.48
   Cytidine + dCTP => H+ + CMP + dCDP  (cytosol)
   Genes: k141_68123_5947_5426

19. dUTP:cytidine 5'-phosphotransferase, EC 2.7.1.48
   Cytidine + dUTP => H+ + CMP + dUDP  (cytosol)
   Genes: k141_68123_5947_5426

20. Deoxycytidine aminohydrolase, EC 3.5.4.5, 3.5.4.14
   H2O + H+ + Deoxycytidine => NH3 + Deoxyuridine  (cytosol)

21. 5'-deoxy-5-fluorocytidine aminohydrolase, EC 3.5.4.5, 3.5.4.14
   H2O + H+ + 5'-Deoxy-5-fluorocytidine => NH3 + Doxifluridine  (cytosol)

22. ATP:5-fluorouridine 5'-phosphotransferase, EC 2.7.1.48
   ATP + 5-Fluorouridine => ADP + 5-Fluorouridine monophosphate  (cytosol)
   Genes: k141_68123_5947_5426